Vitamin B12 metabolism in Bacteroides sp. 3_1_19
Subsystem of AGORA 1.03 Bacteroides sp. 3_1_19, a genome-scale metabolic model of Bacteroides sp. 3_1_19. It holds 31 reactions and 17 genes.

1. Cobinamide adenyltransferase (CBIAT), EC 2.5.1.17
   ATP + Cobinamide + H+ <=> Adenosyl cobinamide + triphosphate(5-)  (cytosol)
   Genes: 469592.4.peg.191 or 469592.4.peg.2945

2. Adenosyl cobinamide kinase (ADOCBIK), EC 2.7.1.156
   Adenosyl cobinamide + ATP => Adenosyl cobinamide phosphate + ADP + H+  (cytosol)
   Genes: 469592.4.peg.3827

3. Adenosyl cobinamide phosphate guanyltransferase (ACBIPGT), EC 2.7.7.62
   Adenosyl cobinamide phosphate + GTP + H+ => Adenosine-GDP-cobinamide + Diphosphate  (cytosol)
   Genes: 469592.4.peg.3827

4. Adenosylcobalamin 5-phosphate synthase (ADOCBLS), EC 2.7.8.26
   Adenosine-GDP-cobinamide + N1-(alpha-D-ribosyl)-5,6-dimethylbenzimidazole => Adenosylcobalamin + GMP + H+  (cytosol)
   Genes: 469592.4.peg.3825

5. cob(I)alamin adenosyltransferase (CBLAT), EC 2.5.1.17
   ATP + Cob(I)alamin + H+ <=> Adenosylcobalamin + triphosphate(5-)  (cytosol)
   Genes: 469592.4.peg.191 or 469592.4.peg.2945

6. Adenosyl cobinamide kinase (GTP) (ADOCBIK2)
   Adenosyl cobinamide + GTP => Adenosyl cobinamide phosphate + GDP + H+  (cytosol)
   Genes: 469592.4.peg.3827

7. precorrin-3B C17-methyltransferase (PC17M), EC 2.1.1.131
   S-Adenosyl-L-methionine + Precorrin 3B => S-Adenosyl-L-homocysteine + 3 H+ + Precorrin 4  (cytosol)
   Genes: 469592.4.peg.1841

8. precorrin-4 C11-methyltransferase (PC11M), EC 2.1.1.133
   S-Adenosyl-L-methionine + Precorrin 4 => S-Adenosyl-L-homocysteine + H+ + Precorrin 5  (cytosol)
   Genes: 469592.4.peg.1839

9. precorrin-6A reductase (PC6AR), EC 1.3.1.54
   H+ + NADPH + Precorrin 6A => NADP+ + Precorrin 6B  (cytosol)
   Genes: 469592.4.peg.1838

10. precorrin-6Y C5,15-methyltransferase (decarboxylating) (PC6YM), EC 2.1.1.132
   2 S-Adenosyl-L-methionine + Precorrin 6B => 2 S-Adenosyl-L-homocysteine + CO2 + 2 H+ + Precorrin 8  (cytosol)
   Genes: 469592.4.peg.1840 or 469592.4.peg.1840

11. precorrin-8X methylmutase (PC8XM), EC 5.4.99.61
   H+ + Precorrin 8 => Hydrogenobyrinate  (cytosol)
   Genes: 469592.4.peg.1841

12. Hydrogenobyrinate  <=> Hydrogenobyrinate a,c diamide (R05224)
   2 ATP + 2 L-glutamine + H2O + Hydrogenobyrinate => 2 ADP + 2 L-glutamate(1-) + H+ + Hydrogenobyrinate a,c diamide + Diphosphate  (cytosol)
   Genes: 469592.4.peg.1617

13. alpha-ribazole 5-phosphate phosphatase (RZ5PP), EC 3.1.3.73
   N1-(5-Phospho-alpha-D-ribosyl)-5,6-dimethylbenzimidazole + H2O => phosphate + N1-(alpha-D-ribosyl)-5,6-dimethylbenzimidazole  (cytosol)
   Genes: 469592.4.peg.3824

14. threonine-phosphate decarboxylase (THRPD)
   H+ + L-Threonine O-3-phosphate => D-1-Aminopropan-2-ol O-phosphate + CO2  (cytosol)
   Genes: 469592.4.peg.2014

15. adenosylcobinamide-phosphate synthase (ADCPS2), EC 6.3.1.10
   adenosyl-cobyric acid + D-1-Aminopropan-2-ol O-phosphate + ATP => Adenosyl cobinamide phosphate + ADP + H+ + phosphate  (cytosol)
   Genes: 469592.4.peg.3829

16. uroporphyrinogen methyltransferase (UPP3MT), EC 2.1.1.107
   2 S-Adenosyl-L-methionine + Uroporphyrinogen III => 2 S-Adenosyl-L-homocysteine + dihydrosirohydrochlorin + H+  (cytosol)

17. precorrin-2 C20-methyltransferase (PC20M), EC 2.1.1.130
   S-Adenosyl-L-methionine + dihydrosirohydrochlorin => S-Adenosyl-L-homocysteine + H+ + Precorrin 3 A  (cytosol)
   Genes: 469592.4.peg.1785

18. sirohydrochlorin dehydrogenase (NAD) (SHCHD2), EC 1.3.1.76
   dihydrosirohydrochlorin + NAD+ => H+ + NADH + sirohydrochlorin  (cytosol)

19. sirohydrochlorin cobaltochelatase, irreversible (SHCHCC2)
   Co2+ + sirohydrochlorin => cobalt-precorrin 2 + H+  (cytosol)
   Genes: 469592.4.peg.1844 or (469592.4.peg.278 and 469592.4.peg.279)

20. precorrin-2 C20-methyltransferase (CPC2MT), EC 2.1.1.151
   S-Adenosyl-L-methionine + cobalt-precorrin 2 => S-Adenosyl-L-homocysteine + cobalt-precorrin 3 + H+  (cytosol)
   Genes: 469592.4.peg.1785

21. precorrin-3B C17-methyltransferase (CPC3MT), EC 2.1.1.131
   S-Adenosyl-L-methionine + cobalt-precorrin 3 => S-Adenosyl-L-homocysteine + cobalt-precorrin 4  (cytosol)
   Genes: 469592.4.peg.1841

22. precorrin-4 C11-methyltransferase (CPC4MT), EC 2.1.1.133
   S-Adenosyl-L-methionine + cobalt-precorrin 4 => S-Adenosyl-L-homocysteine + cobalt-precorrin 5 + H+  (cytosol)
   Genes: 469592.4.peg.1839

23. precorrin-5 C1-methyltransferase (CPC5MT), EC 2.1.1.-
   S-Adenosyl-L-methionine + cobalt-precorrin 5 + H2O => acetaldehyde + S-Adenosyl-L-homocysteine + cobalt-precorrin 6 + H+  (cytosol)
   Genes: 469592.4.peg.1838

24. precorrin-6A reductase (CPC6R), EC 1.3.1.54
   cobalt-precorrin 6 + H+ + NADPH => cobalt-dihydro-precorrin 6 + NADP+  (cytosol)
   Genes: 469592.4.peg.1838

25. precorrin-6Y C5,15-methyltransferase (decarboxylating) (CPC6MT), EC 2.1.1.132
   2 S-Adenosyl-L-methionine + cobalt-dihydro-precorrin 6 => 2 S-Adenosyl-L-homocysteine + CO2 + cobalt-precorrin 8 + H+  (cytosol)
   Genes: 469592.4.peg.1840

26. precorrin-8X methylmutase (CPC8MM), EC 5.4.99.60
   cobalt-precorrin 8 <=> Cobyrinate  (cytosol)
   Genes: 469592.4.peg.1841

27. Cob(II)yrinate a,c-diamide synthase (glutamine-hydrolysing) (CYRDAS)
   2 ATP + Cobyrinate + 2 L-glutamine + H2O => 2 ADP + Cob(II)yrinate a,c diamide + 2 L-glutamate(1-) + H+ + Diphosphate  (cytosol)
   Genes: 469592.4.peg.1617

28. cob(II)yrinic acid a,c-diamide reductase (CYRDAR)
   2 Cob(II)yrinate a,c diamide + NADH => 2 Cob(I)yrinate a,c diamide + H+ + NAD+  (cytosol)
   Genes: 469592.4.peg.1617

29. cob(I)yrinic acid a,c-diamide adenosyltransferase (CYRDAAT), EC 2.5.1.17
   ATP + Cob(I)yrinate a,c diamide + H+ => Adenosyl cobyrinate diamide + triphosphate(5-)  (cytosol)
   Genes: 469592.4.peg.191 or 469592.4.peg.2945

30. adenosylcobyric acid synthase (glutamine-hydrolysing) (ADCYRS), EC 6.3.5.10
   Adenosyl cobyrinate diamide + 4 ATP + 4 L-glutamine + 4 H2O => adenosyl-cobyric acid + 4 ADP + 4 L-glutamate(1-) + 4 H+ + 4 phosphate  (cytosol)
   Genes: 469592.4.peg.2837

31. adenosylcobinamide-phosphate synthase (ADCPS1), EC 6.3.1.10
   adenosyl-cobyric acid + 1-Aminopropan-2-ol + ATP => Adenosyl cobinamide + ADP + H+ + phosphate  (cytosol)
   Genes: 469592.4.peg.3829